Cardiolipin Biosynthesis CL(i-13:0/i-14:0/a-17:0/i-20:0) (SMP0057608, PW058533)

Organism: Homo sapiens
Category: Disease

Summary
Cardiolipin (CL) is an important component of the inner mitochondrial membrane where it constitutes about 20% of the total lipid composition. It is essential for the optimal function of numerous enzymes that are involved in mitochondrial energy metabolism. (Wikipedia) Cardiolipin biosynthesis occurs mainly in the mitochondria, but there also exists an alternative synthesis route for CDP-diacylglycerol that takes place in the endoplasmic reticulum. This second route may supplement this pathway. All membrane-localized enzymes are coloured dark green in the image. First, dihydroxyacetone phosphate (or glycerone phosphate) from glycolysis is used by the cytosolic enzyme glycerol-3-phosphate dehydrogenase [NAD(+)] to synthesize sn-glycerol 3-phosphate. Second, the mitochondrial outer membrane enzyme glycerol-3-phosphate acyltransferase esterifies an acyl-group to the sn-1 position of sn-glycerol 3-phosphate to form 1-acyl-sn-glycerol 3-phosphate (lysophosphatidic acid or LPA). Third, the enzyme 1-acyl-sn-glycerol-3-phosphate acyltransferase converts LPA into phosphatidic acid (PA or 1,2-diacyl-sn-glycerol 3-phosphate) by esterifying an acyl-group to the sn-2 position of the glycerol backbone. PA is then transferred to the inner mitochondrial membrane to continue cardiolipin synthesis. Fourth, magnesium-dependent phosphatidate cytidylyltransferase catalyzes the conversion of PA into CDP-diacylglycerol. Fifth, CDP-diacylglycerol--glycerol-3-phosphate 3-phosphatidyltransferase synthesizes phosphatidylglycerophosphate (PGP). Sixth, phosphatidylglycerophosphatase and protein-tyrosine phosphatase dephosphorylates PGP to form phosphatidylglycerol (PG). Last, cardiolipin synthase catalyzes the synthesis of cardiolipin by transferring a phosphatidyl group from a second CDP-diacylglycerol to PG. It requires a divalent metal cation cofactor. Newly synthesized cardiolipins undergo remodeling, a process carried out by the enzyme tafazzin. A mutated tafazzin gene disrupts this post-synthetic remodeling and causes Barth syndrome (BTHS), an X-linked human disease (PMID: 16973164). BTHS patients seem to lack acyl specificity and consequently, many potential cardiolipin species can exist (PMID: 16226238).

Steps
1. NADH + Dihydroxyacetone phosphate + Hydrogen Ion => NAD + Glycerol 3-phosphate; enzyme: Glycerol-3-phosphate dehydrogenase [NAD(+)], cytoplasmic (GPD1)
2. Isotridecanoyl-CoA + Glycerol 3-phosphate => Coenzyme A + LPA(i-13:0/0:0); enzyme: Glycerol-3-phosphate acyltransferase 1, mitochondrial (GPAM)
3. LPA(i-13:0/0:0) + Isotetradecanoyl-CoA => Coenzyme A + PA(i-13:0/i-14:0); enzyme: 1-acyl-sn-glycerol-3-phosphate acyltransferase epsilon (AGPAT5)
4. Cytidine triphosphate + PA(i-13:0/i-14:0) => CDP-DG(i-13:0/i-14:0) + Pyrophosphate; enzyme: Phosphatidate cytidylyltransferase 2 (CDS2); EC 2.7.7.41
5. CDP-DG(i-13:0/i-14:0) + Glycerol 3-phosphate => Cytidine monophosphate + PGP(i-13:0/i-14:0); enzyme: CDP-diacylglycerol--glycerol-3-phosphate 3-phosphatidyltransferase, mitochondrial (PGS1); EC 2.7.8.5
6. Water + PGP(i-13:0/i-14:0) => Phosphate + PG(i-13:0/i-14:0); enzyme: Phosphatidylglycerophosphatase and protein-tyrosine phosphatase 1 (PTPMT1)
7. CDP-DG(a-17:0/i-20:0) + PG(i-13:0/i-14:0) => Cytidine monophosphate + CL(i-13:0/i-14:0/a-17:0/i-20:0); enzyme: Cardiolipin synthase (CRLS1)

Linked pathways
Glycolysis via Dihydroxyacetone phosphate

Proteins
Phosphatidate cytidylyltransferase 2 (CDS2, O95674); Cardiolipin synthase (CRLS1, Q9UJA2); CDP-diacylglycerol--glycerol-3-phosphate 3-phosphatidyltransferase, mitochondrial (PGS1, Q32NB8); Glycerol-3-phosphate acyltransferase 1, mitochondrial (GPAM, Q9HCL2); Glycerol-3-phosphate dehydrogenase [NAD(+)], cytoplasmic (GPD1, P21695); Phosphatidylglycerophosphatase and protein-tyrosine phosphatase 1 (PTPMT1, Q8WUK0); 1-acyl-sn-glycerol-3-phosphate acyltransferase epsilon (AGPAT5, Q9NUQ2)

Metabolites
CDP-DG(a-17:0/i-20:0); CDP-DG(i-13:0/i-14:0); CL(i-13:0/i-14:0/a-17:0/i-20:0); Coenzyme A; Cytidine monophosphate; Cytidine triphosphate; Dihydroxyacetone phosphate; Glycerol 3-phosphate; Hydrogen Ion; Isotetradecanoyl-CoA; Isotridecanoyl-CoA; LPA(i-13:0/0:0); NAD; NADH; PA(i-13:0/i-14:0); PG(i-13:0/i-14:0); PGP(i-13:0/i-14:0); Phosphate; Pyrophosphate; Water

References
PMID 16678169, PMID 21173190, PMID 22409430, PMID 18238778, PMID 16460752, PMID 24549054, PMID 7772607, PMID 14702039, PMID 17974005